Transport, periplasmatic in Escherichia coli O104 H4 str Ec11 4988 (part 2 of 6)
Subsystem of AGORA2 Escherichia coli O104 H4 str Ec11 4988, a genome-scale metabolic model of Escherichia coli O104 H4 str Ec11 4988, version 2.01. It holds 1159 reactions.

reaction | equation | compartment | EC | gene rule | PMID
L-alanyl-L-glutamate diffusion extracellular to periplasm | L-alanyl-L-glutamate [extracellular space] ⇌ L-alanyl-L-glutamate [periplasm] | several | - | - | -
L-alanyl-L-glutamate transport via ABC system, periplasmatic | L-alanyl-L-glutamate [periplasm] + ATP [cytosol] + Water [cytosol] → ADP [cytosol] + L-alanyl-L-glutamate [cytosol] + proton [cytosol] + hydrogenphosphate [cytosol] | several | - | - | -
L-alanylglycine diffusion extracellular to periplasm | L-alanylglycine [extracellular space] ⇌ L-alanylglycine [periplasm] | several | - | - | -
L-alanylglycine transport via ABC system, periplasmatic | L-alanylglycine [periplasm] + ATP [cytosol] + Water [cytosol] → ADP [cytosol] + L-alanylglycine [cytosol] + proton [cytosol] + hydrogenphosphate [cytosol] | several | - | - | -
L-alanyl-L-histidine diffusion extracellular to periplasm | L-alanyl-L-histidine [extracellular space] ⇌ L-alanyl-L-histidine [periplasm] | several | - | - | -
L-alanyl-L-histidine transport via ABC system, periplasmatic | L-alanyl-L-histidine [periplasm] + ATP [cytosol] + Water [cytosol] → ADP [cytosol] + L-alanyl-L-histidine [cytosol] + proton [cytosol] + hydrogenphosphate [cytosol] | several | - | - | -
L-alanyl-L-leucine diffusion extracellular to periplasm | L-alanyl-L-leucine [extracellular space] ⇌ L-alanyl-L-leucine [periplasm] | several | - | - | -
L-alanyl-L-leucine transport via ABC system, periplasmatic | L-alanyl-L-leucine [periplasm] + ATP [cytosol] + Water [cytosol] → ADP [cytosol] + L-alanyl-L-leucine [cytosol] + proton [cytosol] + hydrogenphosphate [cytosol] | several | - | - | -
L-alanyl-L-threonine diffusion extracellular to periplasm | L-alanyl-L-threonine [extracellular space] ⇌ L-alanyl-L-threonine [periplasm] | several | - | - | -
L-alanyl-L-threonine transport via ABC system, periplasmatic | L-alanyl-L-threonine [periplasm] + ATP [cytosol] + Water [cytosol] → ADP [cytosol] + L-alanyl-L-threonine [cytosol] + proton [cytosol] + hydrogenphosphate [cytosol] | several | - | - | -
D-alanine diffusion extracellular to periplasm | D-alanine [extracellular space] ⇌ D-alanine [periplasm] | several | - | - | -
D-Alanine Transport via Proton Symport, periplasmatic | D-alanine [periplasm] + proton [periplasm] ⇌ D-alanine [cytosol] + proton [cytosol] | several | - | - | -
L-alanine diffusion extracellular to periplasm | L-alanine [extracellular space] ⇌ L-alanine [periplasm] | several | - | - | -
Transport of Alanine via Pat4, periplasmatic | L-alanine [periplasm] ⇌ L-alanine [cytosol] | several | - | - | -
L-alanine transport in via proton symport, periplasmatic | L-alanine [periplasm] + proton [periplasm] → L-alanine [cytosol] + proton [cytosol] | several | - | - | -
Allantoin diffusion extracellular to periplasm | Allantoin [extracellular space] ⇌ Allantoin [periplasm] | several | - | - | -
Allatoin transport in via proton symport, periplasmatic | Allantoin [periplasm] + proton [periplasm] ⇌ Allantoin [cytosol] + proton [cytosol] | several | - | - | -
4-Hydroxyalprazolam Glucuronide diffusion extracellular to periplasm | 4-Hydroxyalprazolam Glucuronide [extracellular space] ⇌ 4-Hydroxyalprazolam Glucuronide [periplasm] | several | - | - | -
Glucuronate transport in via proton symport 4-Hydroxyalprazolam Glucuronide, periplasmatic | 4-Hydroxyalprazolam Glucuronide [periplasm] + proton [periplasm] → 4-Hydroxyalprazolam Glucuronide [cytosol] + proton [cytosol] | several | - | - | -
beta-glucuronidase reaction product export 4-Hydroxyalprazolam, periplasmatic | 4-Hydroxyalprazolam [cytosol] → 4-Hydroxyalprazolam [periplasm] | several | - | - | -
4-Hydroxyalprazolam diffusion extracellular to periplasm | 4-Hydroxyalprazolam [extracellular space] ⇌ 4-Hydroxyalprazolam [periplasm] | several | - | - | -
Alpha-Hydroxyalprazolam Glucuronide diffusion extracellular to periplasm | Alpha-Hydroxyalprazolam Glucuronide [extracellular space] ⇌ Alpha-Hydroxyalprazolam Glucuronide [periplasm] | several | - | - | -
Glucuronate transport in via proton symport Alpha-Hydroxyalprazolam Glucuronide, periplasmatic | Alpha-Hydroxyalprazolam Glucuronide [periplasm] + proton [periplasm] → Alpha-Hydroxyalprazolam Glucuronide [cytosol] + proton [cytosol] | several | - | - | -
beta-glucuronidase reaction product export Alpha-Hydroxyalprazolam, periplasmatic | Alpha-Hydroxyalprazolam [cytosol] → Alpha-Hydroxyalprazolam [periplasm] | several | - | - | -
Alpha-Hydroxyalprazolam diffusion extracellular to periplasm | Alpha-Hydroxyalprazolam [extracellular space] ⇌ Alpha-Hydroxyalprazolam [periplasm] | several | - | - | -
Desmethylalfentanil Glucuronide (AM14 Glucuronide) diffusion extracellular to periplasm | Desmethylalfentanil Glucuronide (AM14 Glucuronide) [extracellular space] ⇌ Desmethylalfentanil Glucuronide (AM14 Glucuronide) [periplasm] | several | - | - | -
Glucuronate transport in via proton symport Desmethylalfentanil Glucuronide (AM14 Glucuronide), periplasmatic | Desmethylalfentanil Glucuronide (AM14 Glucuronide) [periplasm] + proton [periplasm] → Desmethylalfentanil Glucuronide (AM14 Glucuronide) [cytosol] + proton [cytosol] | several | - | - | -
beta-glucuronidase reaction product export Desmethylalfentanil (AM14), periplasmatic | Desmethylalfentanil (AM14) [cytosol] → Desmethylalfentanil (AM14) [periplasm] | several | - | - | -
Desmethylalfentanil (AM14) diffusion extracellular to periplasm | Desmethylalfentanil (AM14) [extracellular space] ⇌ Desmethylalfentanil (AM14) [periplasm] | several | - | - | -
beta-glucuronidase reaction product export AM1c (cyclosporine), periplasmatic | AM1c (cyclosporine) [cytosol] → AM1c (cyclosporine) [periplasm] | several | - | - | -
AM1c (cyclosporine) diffusion extracellular to periplasm | AM1c (cyclosporine) [extracellular space] ⇌ AM1c (cyclosporine) [periplasm] | several | - | - | -
AM1c-glucuronide (cyclosporine) diffusion extracellular to periplasm | AM1c-glucuronide (cyclosporine) [extracellular space] ⇌ AM1c-glucuronide (cyclosporine) [periplasm] | several | - | - | -
Glucuronate transport in via proton symport AM1c-glucuronide (cyclosporine), periplasmatic | AM1c-glucuronide (cyclosporine) [periplasm] + proton [periplasm] → AM1c-glucuronide (cyclosporine) [cytosol] + proton [cytosol] | several | - | - | -
N-(4-Hydroxyphenyl)Propanamide Glucuronide (AM5 Glucuronide) diffusion extracellular to periplasm | N-(4-Hydroxyphenyl)Propanamide Glucuronide (AM5 Glucuronide) [extracellular space] ⇌ N-(4-Hydroxyphenyl)Propanamide Glucuronide (AM5 Glucuronide) [periplasm] | several | - | - | -
Glucuronate transport in via proton symport N-(4-Hydroxyphenyl)Propanamide Glucuronide (AM5 Glucuronide), periplasmatic | N-(4-Hydroxyphenyl)Propanamide Glucuronide (AM5 Glucuronide) [periplasm] + proton [periplasm] → N-(4-Hydroxyphenyl)Propanamide Glucuronide (AM5 Glucuronide) [cytosol] + proton [cytosol] | several | - | - | -
beta-glucuronidase reaction product export N-(4-Hydroxyphenyl)Propanamide (AM5), periplasmatic | N-(4-Hydroxyphenyl)Propanamide (AM5) [cytosol] → N-(4-Hydroxyphenyl)Propanamide (AM5) [periplasm] | several | - | - | -
N-(4-Hydroxyphenyl)Propanamide (AM5) diffusion extracellular to periplasm | N-(4-Hydroxyphenyl)Propanamide (AM5) [extracellular space] ⇌ N-(4-Hydroxyphenyl)Propanamide (AM5) [periplasm] | several | - | - | -
Desmethylnoralfentanil Glucuronide (AM6 Glucuronide) diffusion extracellular to periplasm | Desmethylnoralfentanil Glucuronide (AM6 Glucuronide) [extracellular space] ⇌ Desmethylnoralfentanil Glucuronide (AM6 Glucuronide) [periplasm] | several | - | - | -
Glucuronate transport in via proton symport Desmethylnoralfentanil Glucuronide (AM6 Glucuronide), periplasmatic | Desmethylnoralfentanil Glucuronide (AM6 Glucuronide) [periplasm] + proton [periplasm] → Desmethylnoralfentanil Glucuronide (AM6 Glucuronide) [cytosol] + proton [cytosol] | several | - | - | -
beta-glucuronidase reaction product export Desmethylnoralfentanil (AM6), periplasmatic | Desmethylnoralfentanil (AM6) [cytosol] → Desmethylnoralfentanil (AM6) [periplasm] | several | - | - | -
Desmethylnoralfentanil (AM6) diffusion extracellular to periplasm | Desmethylnoralfentanil (AM6) [extracellular space] ⇌ Desmethylnoralfentanil (AM6) [periplasm] | several | - | - | -
Carboxylamiodarone Glucuronide (M19) diffusion extracellular to periplasm | Carboxylamiodarone Glucuronide (M19) [extracellular space] ⇌ Carboxylamiodarone Glucuronide (M19) [periplasm] | several | - | - | -
Glucuronate transport in via proton symport Carboxylamiodarone Glucuronide (M19), periplasmatic | Carboxylamiodarone Glucuronide (M19) [periplasm] + proton [periplasm] → Carboxylamiodarone Glucuronide (M19) [cytosol] + proton [cytosol] | several | - | - | -
beta-glucuronidase reaction product export Carboxylamiodarone (M12), periplasmatic | Carboxylamiodarone (M12) [cytosol] → Carboxylamiodarone (M12) [periplasm] | several | - | - | -
Carboxylamiodarone (M12) diffusion extracellular to periplasm | Carboxylamiodarone (M12) [extracellular space] ⇌ Carboxylamiodarone (M12) [periplasm] | several | - | - | -
Amiodarone Glucuronide (M16) diffusion extracellular to periplasm | Amiodarone Glucuronide (M16) [extracellular space] ⇌ Amiodarone Glucuronide (M16) [periplasm] | several | - | - | -
Glucuronate transport in via proton symport Amiodarone Glucuronide (M16), periplasmatic | Amiodarone Glucuronide (M16) [periplasm] + proton [periplasm] → Amiodarone Glucuronide (M16) [cytosol] + proton [cytosol] | several | - | - | -
beta-glucuronidase reaction product export Amiodarone, periplasmatic | Amiodarone [cytosol] → Amiodarone [periplasm] | several | - | - | -
Amiodarone diffusion extracellular to periplasm | Amiodarone [extracellular space] ⇌ Amiodarone [periplasm] | several | - | - | -
Amantadine M6 Glucuronide diffusion extracellular to periplasm | Amantadine M6 Glucuronide [extracellular space] ⇌ Amantadine M6 Glucuronide [periplasm] | several | - | - | -
Glucuronate transport in via proton symport Amantadine M6 Glucuronide, periplasmatic | Amantadine M6 Glucuronide [periplasm] + proton [periplasm] → Amantadine M6 Glucuronide [cytosol] + proton [cytosol] | several | - | - | -
beta-glucuronidase reaction product export Oxidation Product Of M3 M6, periplasmatic | Oxidation Product Of M3 M6 [cytosol] → Oxidation Product Of M3 M6 [periplasm] | several | - | - | -
Oxidation Product Of M3 M6 diffusion extracellular to periplasm | Oxidation Product Of M3 M6 [extracellular space] ⇌ Oxidation Product Of M3 M6 [periplasm] | several | - | - | -
4-Aminobenzoylglycine Glucuronide diffusion extracellular to periplasm | 4-Aminobenzoylglycine Glucuronide [extracellular space] ⇌ 4-Aminobenzoylglycine Glucuronide [periplasm] | several | - | - | -
Glucuronate transport in via proton symport 4-Aminobenzoylglycine Glucuronide, periplasmatic | 4-Aminobenzoylglycine Glucuronide [periplasm] + proton [periplasm] → 4-Aminobenzoylglycine Glucuronide [cytosol] + proton [cytosol] | several | - | - | -
beta-glucuronidase reaction product export 4-Aminobenzoylglycine, periplasmatic | 4-Aminobenzoylglycine [cytosol] → 4-Aminobenzoylglycine [periplasm] | several | - | - | -
4-Aminobenzoylglycine diffusion extracellular to periplasm | 4-Aminobenzoylglycine [extracellular space] ⇌ 4-Aminobenzoylglycine [periplasm] | several | - | - | -
7-Amino Nitrozepam diffusion extracellular to periplasm | 7-Amino Nitrozepam [extracellular space] ⇌ 7-Amino Nitrozepam [periplasm] | several | - | - | -
L-arabinose diffusion extracellular to periplasm | L-arabinose [extracellular space] ⇌ L-arabinose [periplasm] | several | - | - | -
L-arabinose transport via ABC system, periplasmatic | L-arabinose [periplasm] + ATP [cytosol] + Water [cytosol] → ADP [cytosol] + L-arabinose [cytosol] + proton [cytosol] + hydrogenphosphate [cytosol] | several | 3.6.3.17 | - | -
L-arabinose transport via proton symport, periplasmatic | L-arabinose [periplasm] + proton [periplasm] ⇌ L-arabinose [cytosol] + proton [cytosol] | several | - | - | -
Arbutin diffusion extracellular to periplasm | Arbutin [extracellular space] ⇌ Arbutin [periplasm] | several | - | - | -
arbutin transport via PEP:Pyr PTS, periplasmatic | Arbutin [periplasm] + Phosphoenolpyruvate [cytosol] → Arbutin 6-phosphate [cytosol] + Pyruvate [cytosol] | several | - | - | -
L-arginine diffusion extracellular to periplasm | L-arginine [extracellular space] ⇌ L-arginine [periplasm] | several | - | - | -
Y+Lat2 Utilized Transport, periplasmatic | L-arginine [periplasm] + Ornithine [cytosol] ⇌ L-arginine [cytosol] + Ornithine [periplasm] | several | - | - | -
ornithine transport via ABC system, periplasmatic | ATP [cytosol] + Water [cytosol] + Ornithine [periplasm] → ADP [cytosol] + proton [cytosol] + Ornithine [cytosol] + hydrogenphosphate [cytosol] | several | 3.6.3.21 | - | -
putrescine/ornithine antiporter, periplasmatic | Ornithine [cytosol] + Putrescine [periplasm] ⇌ Ornithine [periplasm] + Putrescine [cytosol] | several | - | - | -
Ornithine diffusion extracellular to periplasm | Ornithine [extracellular space] ⇌ Ornithine [periplasm] | several | - | - | -
putrescine excretion (cytosol to extracellular), periplasmatic | Putrescine [cytosol] → Putrescine [periplasm] | several | - | - | -
Putrescine-ABC transport, periplasmatic | ATP [cytosol] + Water [cytosol] + Putrescine [periplasm] → ADP [cytosol] + proton [cytosol] + hydrogenphosphate [cytosol] + Putrescine [cytosol] | several | 3.6.3.31 | - | -
putrescine transport in via proton symport, periplasmatic | proton [periplasm] + Putrescine [periplasm] → proton [cytosol] + Putrescine [cytosol] | several | - | - | -
Putrescine diffusion extracellular to periplasm | Putrescine [extracellular space] ⇌ Putrescine [periplasm] | several | - | - | -
L-asparagine diffusion extracellular to periplasm | L-asparagine [extracellular space] ⇌ L-asparagine [periplasm] | several | - | - | -
L-asparagine reversible transport via proton symport, periplasmatic | L-asparagine [periplasm] + proton [periplasm] ⇌ L-asparagine [cytosol] + proton [cytosol] | several | - | - | -
arsenite diffusion extracellular to periplasm | arsenite [extracellular space] ⇌ arsenite [periplasm] | several | - | - | -
arsenite transport via diffusion, periplasmatic | arsenite [periplasm] ⇌ arsenite [cytosol] | several | - | - | -
arsenate diffusion extracellular to periplasm | arsenate [extracellular space] ⇌ arsenate [periplasm] | several | - | - | -
Arsenate transport via permease, periplasmatic | arsenate [periplasm] ⇌ arsenate [cytosol] | several | - | - | -
L-aspartate diffusion extracellular to periplasm | L-aspartate [extracellular space] ⇌ L-aspartate [periplasm] | several | - | - | -
L-aspartate transport via ABC system, periplasmatic | L-aspartate [periplasm] + ATP [cytosol] + Water [cytosol] → ADP [cytosol] + L-aspartate [cytosol] + proton [cytosol] + hydrogenphosphate [cytosol] | several | 3.6.3.21 | - | -
Aspartate transport via proton symport (2 H) irreversible, periplasmatic | L-aspartate [periplasm] + 2 proton [periplasm] → L-aspartate [cytosol] + 2 proton [cytosol] | several | - | - | -
L-asparate transport via proton symport (3 H), periplasmatic | L-aspartate [periplasm] + 3 proton [periplasm] → L-aspartate [cytosol] + 3 proton [cytosol] | several | - | - | -
beta-glucuronidase reaction product export atorvastatin-acid, periplasmatic | atorvastatin-acid [cytosol] → atorvastatin-acid [periplasm] | several | - | - | -
atorvastatin-acid diffusion extracellular to periplasm | atorvastatin-acid [extracellular space] ⇌ atorvastatin-acid [periplasm] | several | - | - | -
atorvastatin-acyl-glucuronide / G2 diffusion extracellular to periplasm | atorvastatin-acyl-glucuronide / G2 [extracellular space] ⇌ atorvastatin-acyl-glucuronide / G2 [periplasm] | several | - | - | -
Glucuronate transport in via proton symport atorvastatin-acyl-glucuronide / G2, periplasmatic | atorvastatin-acyl-glucuronide / G2 [periplasm] + proton [periplasm] → atorvastatin-acyl-glucuronide / G2 [cytosol] + proton [cytosol] | several | - | - | -
atorvastatin-ether-glucuronide -G1 diffusion extracellular to periplasm | atorvastatin-ether-glucuronide -G1 [extracellular space] ⇌ atorvastatin-ether-glucuronide -G1 [periplasm] | several | - | - | -
Glucuronate transport in via proton symport atorvastatin-ether-glucuronide -G1, periplasmatic | atorvastatin-ether-glucuronide -G1 [periplasm] + proton [periplasm] → atorvastatin-ether-glucuronide -G1 [cytosol] + proton [cytosol] | several | - | - | -
atorvastatin-lactone-ether-glucuronide / G3 diffusion extracellular to periplasm | atorvastatin-lactone-ether-glucuronide / G3 [extracellular space] ⇌ atorvastatin-lactone-ether-glucuronide / G3 [periplasm] | several | - | - | -
Glucuronate transport in via proton symport atorvastatin-lactone-ether-glucuronide / G3, periplasmatic | atorvastatin-lactone-ether-glucuronide / G3 [periplasm] + proton [periplasm] → atorvastatin-lactone-ether-glucuronide / G3 [cytosol] + proton [cytosol] | several | - | - | -
beta-glucuronidase reaction product export atorvastatin-lactone, periplasmatic | atorvastatin-lactone [cytosol] → atorvastatin-lactone [periplasm] | several | - | - | -
atorvastatin-lactone diffusion extracellular to periplasm | atorvastatin-lactone [extracellular space] ⇌ atorvastatin-lactone [periplasm] | several | - | - | -
Bis-(P-Hydroxy-Phenyl)-Pyridyl-2-Methane Glucuronide diffusion extracellular to periplasm | Bis-(P-Hydroxy-Phenyl)-Pyridyl-2-Methane Glucuronide [extracellular space] ⇌ Bis-(P-Hydroxy-Phenyl)-Pyridyl-2-Methane Glucuronide [periplasm] | several | - | - | -
Glucuronate transport in via proton symport Bis-(P-Hydroxy-Phenyl)-Pyridyl-2-Methane Glucuronide, periplasmatic | Bis-(P-Hydroxy-Phenyl)-Pyridyl-2-Methane Glucuronide [periplasm] + proton [periplasm] → Bis-(P-Hydroxy-Phenyl)-Pyridyl-2-Methane Glucuronide [cytosol] + proton [cytosol] | several | - | - | -
beta-glucuronidase reaction product export (Bis-(P-Hydroxyphenyl)-Pyridyl-2-Methane, periplasmatic | (Bis-(P-Hydroxyphenyl)-Pyridyl-2-Methane [cytosol] → (Bis-(P-Hydroxyphenyl)-Pyridyl-2-Methane [periplasm] | several | - | - | -
(Bis-(P-Hydroxyphenyl)-Pyridyl-2-Methane diffusion extracellular to periplasm | (Bis-(P-Hydroxyphenyl)-Pyridyl-2-Methane [extracellular space] ⇌ (Bis-(P-Hydroxyphenyl)-Pyridyl-2-Methane [periplasm] | several | - | - | -
beta-glucuronidase reaction product export BILR 355, periplasmatic | BILR 355 [cytosol] → BILR 355 [periplasm] | several | - | - | -
BILR 355 diffusion extracellular to periplasm | BILR 355 [extracellular space] ⇌ BILR 355 [periplasm] | several | - | - | -
BILR M10 diffusion extracellular to periplasm | BILR M10 [extracellular space] ⇌ BILR M10 [periplasm] | several | - | - | -
Glucuronate transport in via proton symport BILR M10, periplasmatic | BILR M10 [periplasm] + proton [periplasm] → BILR M10 [cytosol] + proton [cytosol] | several | - | - | -
BILR M12 diffusion extracellular to periplasm | BILR M12 [extracellular space] ⇌ BILR M12 [periplasm] | several | - | - | -
Glucuronate transport in via proton symport BILR M12, periplasmatic | BILR M12 [periplasm] + proton [periplasm] → BILR M12 [cytosol] + proton [cytosol] | several | - | - | -
beta-glucuronidase reaction product export BILR M14, periplasmatic | BILR M14 [cytosol] → BILR M14 [periplasm] | several | - | - | -
BILR M14 diffusion extracellular to periplasm | BILR M14 [extracellular space] ⇌ BILR M14 [periplasm] | several | - | - | -
BILR M15 diffusion extracellular to periplasm | BILR M15 [extracellular space] ⇌ BILR M15 [periplasm] | several | - | - | -
Glucuronate transport in via proton symport BILR M15, periplasmatic | BILR M15 [periplasm] + proton [periplasm] → BILR M15 [cytosol] + proton [cytosol] | several | - | - | -
BILR M16 diffusion extracellular to periplasm | BILR M16 [extracellular space] ⇌ BILR M16 [periplasm] | several | - | - | -
Glucuronate transport in via proton symport BILR M16, periplasmatic | BILR M16 [periplasm] + proton [periplasm] → BILR M16 [cytosol] + proton [cytosol] | several | - | - | -
beta-glucuronidase reaction product export BILR M7, periplasmatic | BILR M7 [cytosol] → BILR M7 [periplasm] | several | - | - | -
BILR M7 diffusion extracellular to periplasm | BILR M7 [extracellular space] ⇌ BILR M7 [periplasm] | several | - | - | -
Bosentan Glucuronide diffusion extracellular to periplasm | Bosentan Glucuronide [extracellular space] ⇌ Bosentan Glucuronide [periplasm] | several | - | - | -
Glucuronate transport in via proton symport Bosentan Glucuronide, periplasmatic | Bosentan Glucuronide [periplasm] + proton [periplasm] → Bosentan Glucuronide [cytosol] + proton [cytosol] | several | - | - | -
beta-glucuronidase reaction product export Bosentan, periplasmatic | Bosentan [cytosol] → Bosentan [periplasm] | several | - | - | -
Bosentan diffusion extracellular to periplasm | Bosentan [extracellular space] ⇌ Bosentan [periplasm] | several | - | - | -
Biotin diffusion extracellular to periplasm | Biotin [extracellular space] ⇌ Biotin [periplasm] | several | - | - | -
Biotin uptake via permease (reversible), periplasmatic | Biotin [periplasm] ⇌ Biotin [cytosol] | several | - | - | -
butanesulfonate diffusion extracellular to periplasm | butanesulfonate [extracellular space] ⇌ butanesulfonate [periplasm] | several | - | - | -
butanesulfonate transport via ABC system, periplasmatic | ATP [cytosol] + butanesulfonate [periplasm] + Water [cytosol] → ADP [cytosol] + butanesulfonate [cytosol] + proton [cytosol] + hydrogenphosphate [cytosol] | several | - | - | -
Benzamide transport via proton symport, periplasm | Benzamide [periplasm] + proton [periplasm] ⇌ Benzamide [cytosol] + proton [cytosol] | several | - | - | -
Benzoic Acid Glucuronide diffusion extracellular to periplasm | Benzoic Acid Glucuronide [extracellular space] ⇌ Benzoic Acid Glucuronide [periplasm] | several | - | - | -
Glucuronate transport in via proton symport Benzoic Acid Glucuronide, periplasmatic | Benzoic Acid Glucuronide [periplasm] + proton [periplasm] → Benzoic Acid Glucuronide [cytosol] + proton [cytosol] | several | - | - | -
beta-glucuronidase reaction product export Benzoate, periplasmatic | benzoate [cytosol] → benzoate [periplasm] | several | - | - | -
benzoate diffusion extracellular to periplasm | benzoate [extracellular space] ⇌ benzoate [periplasm] | several | - | - | -
chenodeoxycholate diffusion extracellular to periplasm | chenodeoxycholate [extracellular space] ⇌ chenodeoxycholate [periplasm] | several | - | - | -
Bile acid transport, chenodeoxycholate, periplasmatic | chenodeoxycholate [periplasm] + proton [periplasm] ⇌ chenodeoxycholate [cytosol] + proton [cytosol] | several | - | - | -
calcium(2+) diffusion extracellular to periplasm | calcium(2+) [extracellular space] ⇌ calcium(2+) [periplasm] | several | 3.6.3.8 | - | -
Calcium transport via proton antiport, irreversible, periplasmatic | calcium(2+) [periplasm] + proton [cytosol] → calcium(2+) [cytosol] + proton [periplasm] | several | - | - | -
S-carboxy ibuprofen glucuronide diffusion extracellular to periplasm | S-carboxy ibuprofen glucuronide [extracellular space] ⇌ S-carboxy ibuprofen glucuronide [periplasm] | several | - | - | -
Glucuronate transport in via proton symport (in),S-carboxy ibuprofen glucuronide, periplasmatic | S-carboxy ibuprofen glucuronide [periplasm] + proton [periplasm] → S-carboxy ibuprofen glucuronide [cytosol] + proton [cytosol] | several | - | - | -
beta-glucuronidase reaction product export,S-carboxy ibuprofen, periplasmatic | S-carboxy ibuprofen [cytosol] → S-carboxy ibuprofen [periplasm] | several | - | - | -
S-carboxy ibuprofen diffusion extracellular to periplasm | S-carboxy ibuprofen [extracellular space] ⇌ S-carboxy ibuprofen [periplasm] | several | - | - | -
Cob(I)alamin diffusion extracellular to periplasm | Cob(I)alamin [extracellular space] ⇌ Cob(I)alamin [periplasm] | several | - | - | -
Cob(1)alamin transport via ABC system, periplasmatic | ATP [cytosol] + Cob(I)alamin [periplasm] + Water [cytosol] → ADP [cytosol] + Cob(I)alamin [cytosol] + proton [cytosol] + hydrogenphosphate [cytosol] | several | 3.6.3.33 | - | -
Cobalamin secretion, periplasmatic | Cob(I)alamin [cytosol] → Cob(I)alamin [periplasm] | several | - | - | -
Cob(II)alamin diffusion extracellular to periplasm | Cob(II)alamin [extracellular space] ⇌ Cob(II)alamin [periplasm] | several | - | - | -
Cob(II)alamin transport via ABC system, periplasmatic | ATP [cytosol] + Cob(II)alamin [periplasm] + Water [cytosol] → ADP [cytosol] + Cob(II)alamin [cytosol] + proton [cytosol] + hydrogenphosphate [cytosol] | several | - | - | -
Carbamazepine Glucuronide diffusion extracellular to periplasm | Carbamazepine Glucuronide [extracellular space] ⇌ Carbamazepine Glucuronide [periplasm] | several | - | - | -
Glucuronate transport in via proton symport Carbamazepine Glucuronide, periplasmatic | Carbamazepine Glucuronide [periplasm] + proton [periplasm] → Carbamazepine Glucuronide [cytosol] + proton [cytosol] | several | - | - | -
beta-glucuronidase reaction product export Carbamazepine, periplasmatic | Carbamazepine [cytosol] → Carbamazepine [periplasm] | several | - | - | -
Carbamazepine diffusion extracellular to periplasm | Carbamazepine [extracellular space] ⇌ Carbamazepine [periplasm] | several | - | - | -
cadmium transport out via ABC system, periplasmatic | ATP [cytosol] + Cadmium [cytosol] + Water [cytosol] → ADP [cytosol] + Cadmium [periplasm] + proton [cytosol] + hydrogenphosphate [cytosol] | several | - | - | -
Cadmium diffusion extracellular to periplasm | Cadmium [extracellular space] ⇌ Cadmium [periplasm] | several | - | - | -
CD6168 Glucuronide diffusion extracellular to periplasm | CD6168 Glucuronide [extracellular space] ⇌ CD6168 Glucuronide [periplasm] | several | - | - | -
Glucuronate transport in via proton symport CD6168 Glucuronide, periplasmatic | CD6168 Glucuronide [periplasm] + proton [periplasm] → CD6168 Glucuronide [cytosol] + proton [cytosol] | several | - | - | -
beta-glucuronidase reaction product export CD6168, periplasmatic | CD6168 [cytosol] → CD6168 [periplasm] | several | - | - | -
CD6168 diffusion extracellular to periplasm | CD6168 [extracellular space] ⇌ CD6168 [periplasm] | several | - | - | -
cellobiose diffusion extracellular to periplasm | cellobiose [extracellular space] ⇌ cellobiose [periplasm] | several | - | - | -
cellobiose transport via PEPPyr PTS, periplasmatic | cellobiose [periplasm] + Phosphoenolpyruvate [cytosol] → 6-Phospho-beta-D-glucosyl-(1,4)-D-glucose [cytosol] + Pyruvate [cytosol] | several | - | - | -
L-cysteinylglycine diffusion extracellular to periplasm | L-cysteinylglycine [extracellular space] ⇌ L-cysteinylglycine [periplasm] | several | - | - | -
L-cysteinylglycine transport via ABC system, periplasmatic | ATP [cytosol] + L-cysteinylglycine [periplasm] + Water [cytosol] → ADP [cytosol] + L-cysteinylglycine [cytosol] + proton [cytosol] + hydrogenphosphate [cytosol] | several | - | - | -
Chloramphenicol 3-Glucuronide diffusion extracellular to periplasm | Chloramphenicol 3-Glucuronide [extracellular space] ⇌ Chloramphenicol 3-Glucuronide [periplasm] | several | - | - | -
Glucuronate transport in via proton symport Chloramphenicol 3-Glucuronide, periplasmatic | Chloramphenicol 3-Glucuronide [periplasm] + proton [periplasm] → Chloramphenicol 3-Glucuronide [cytosol] + proton [cytosol] | several | - | - | -
beta-glucuronidase reaction product export Chloramphenicol, periplasmatic | Chloramphenicol [cytosol] → Chloramphenicol [periplasm] | several | - | - | -
Chloramphenicol diffusion extracellular to periplasm | Chloramphenicol [extracellular space] ⇌ Chloramphenicol [periplasm] | several | - | - | -
Cholate diffusion extracellular to periplasm | Cholate [extracellular space] ⇌ Cholate [periplasm] | several | - | - | -
Bile acid transport, cholate, periplasmatic | Cholate [periplasm] + proton [periplasm] ⇌ Cholate [cytosol] + proton [cytosol] | several | - | - | -
Choline diffusion extracellular to periplasm | Choline [extracellular space] ⇌ Choline [periplasm] | several | - | - | -
choline transport via proton symport, reversible, periplasmatic | Choline [periplasm] + proton [periplasm] ⇌ Choline [cytosol] + proton [cytosol] | several | - | - | -
Citrate diffusion extracellular to periplasm | Citrate [extracellular space] ⇌ Citrate [periplasm] | several | - | - | -
Citrate transport via succinate antiport, periplasmatic | Citrate [periplasm] + Succinate [cytosol] ⇌ Citrate [cytosol] + Succinate [periplasm] | several | - | - | -
succinate transport via proton symport (2 H), periplasmatic | 2 proton [periplasm] + Succinate [periplasm] → 2 proton [cytosol] + Succinate [cytosol] | several | - | - | -
Succinate transport via diffusion, periplasmatic | Succinate [cytosol] ⇌ Succinate [periplasm] | several | - | - | -
Succintate transport via proton symport (3 H), periplasmatic | 3 proton [periplasm] + Succinate [periplasm] → 3 proton [cytosol] + Succinate [cytosol] | several | - | - | -
Succinate diffusion extracellular to periplasm | Succinate [extracellular space] ⇌ Succinate [periplasm] | several | - | - | -
iron (III) dicitrate transport via ABC system, periplasmatic | ATP [cytosol] + 2 Citrate [periplasm] + Fe3+ [periplasm] + Water [cytosol] → ADP [cytosol] + 2 Citrate [cytosol] + Fe3+ [cytosol] + proton [cytosol] + hydrogenphosphate [cytosol] | several | - | - | -
Carboxycelecoxib Glucuronide diffusion extracellular to periplasm | Carboxycelecoxib Glucuronide [extracellular space] ⇌ Carboxycelecoxib Glucuronide [periplasm] | several | - | - | -
Glucuronate transport in via proton symport Carboxycelecoxib Glucuronide, periplasmatic | Carboxycelecoxib Glucuronide [periplasm] + proton [periplasm] → Carboxycelecoxib Glucuronide [cytosol] + proton [cytosol] | several | - | - | -
beta-glucuronidase reaction product export Carboxycelecoxib, periplasmatic | Carboxycelecoxib [cytosol] → Carboxycelecoxib [periplasm] | several | - | - | -
Carboxycelecoxib diffusion extracellular to periplasm | Carboxycelecoxib [extracellular space] ⇌ Carboxycelecoxib [periplasm] | several | - | - | -
Celecoxib Glucuronide diffusion extracellular to periplasm | Celecoxib Glucuronide [extracellular space] ⇌ Celecoxib Glucuronide [periplasm] | several | - | - | -
Glucuronate transport in via proton symport Celecoxib Glucuronide, periplasmatic | Celecoxib Glucuronide [periplasm] + proton [periplasm] → Celecoxib Glucuronide [cytosol] + proton [cytosol] | several | - | - | -
beta-glucuronidase reaction product export Celecoxib, periplasmatic | Celecoxib [cytosol] → Celecoxib [periplasm] | several | - | - | -
Celecoxib diffusion extracellular to periplasm | Celecoxib [extracellular space] ⇌ Celecoxib [periplasm] | several | - | - | -
beta-glucuronidase reaction product export Clopidogrel Carboxylic Acid, periplasmatic | Clopidogrel Carboxylic Acid [cytosol] → Clopidogrel Carboxylic Acid [periplasm] | several | - | - | -
Clopidogrel Carboxylic Acid diffusion extracellular to periplasm | Clopidogrel Carboxylic Acid [extracellular space] ⇌ Clopidogrel Carboxylic Acid [periplasm] | several | - | - | -
Clopidogrel Acyl-Beta-D-Glucuronide diffusion extracellular to periplasm | Clopidogrel Acyl-Beta-D-Glucuronide [extracellular space] ⇌ Clopidogrel Acyl-Beta-D-Glucuronide [periplasm] | several | - | - | -
Glucuronate transport in via proton symport Clopidogrel Acyl-Beta-D-Glucuronide, periplasmatic | Clopidogrel Acyl-Beta-D-Glucuronide [periplasm] + proton [periplasm] → Clopidogrel Acyl-Beta-D-Glucuronide [cytosol] + proton [cytosol] | several | - | - | -
Chloride diffusion extracellular to periplasm | Chloride [extracellular space] ⇌ Chloride [periplasm] | several | - | - | -
Major Facilitator(MFS) TCDB:2.A.1.14.6, periplasmatic | Chloride [periplasm] ⇌ Chloride [cytosol] | several | - | - | -
carbon dioxide diffusion extracellular to periplasm | Carbon dioxide [extracellular space] ⇌ Carbon dioxide [periplasm] | several | - | - | -
CO2 Transporter via Diffusion, periplasmatic | Carbon dioxide [periplasm] ⇌ Carbon dioxide [cytosol] | several | - | - | -
Co2+ diffusion extracellular to periplasm | Co2+ [extracellular space] ⇌ Co2+ [periplasm] | several | - | - | -
cobalt transport in/out via permease (no H+), periplasmatic | Co2+ [cytosol] ⇌ Co2+ [periplasm] | several | - | - | -
L-Carnitine diffusion extracellular to periplasm | L-Carnitine [extracellular space] ⇌ L-Carnitine [periplasm] | several | - | - | -
Carnitine/butyrobetaine antiporter, periplasmatic | L-Carnitine [periplasm] + gamma-butyrobetaine [cytosol] ⇌ L-Carnitine [cytosol] + gamma-butyrobetaine [periplasm] | several | - | - | -
gamma-butyrobetaine diffusion extracellular to periplasm | gamma-butyrobetaine [extracellular space] ⇌ gamma-butyrobetaine [periplasm] | several | - | - | -
beta-glucuronidase reaction product export cerivastatin-M1, periplasmatic | cerivastatin-M1 [cytosol] → cerivastatin-M1 [periplasm] | several | - | - | -
cerivastatin-M1 diffusion extracellular to periplasm | cerivastatin-M1 [extracellular space] ⇌ cerivastatin-M1 [periplasm] | several | - | - | -
beta-glucuronidase reaction product export cerivastatin-M23, periplasmatic | cerivastatin-M23 [cytosol] → cerivastatin-M23 [periplasm] | several | - | - | -
cerivastatin-M23 diffusion extracellular to periplasm | cerivastatin-M23 [extracellular space] ⇌ cerivastatin-M23 [periplasm] | several | - | - | -
cytosine diffusion extracellular to periplasm | cytosine [extracellular space] ⇌ cytosine [periplasm] | several | - | - | -
cytosine transport in via proton symport, periplasmatic | cytosine [periplasm] + proton [periplasm] → cytosine [cytosol] + proton [cytosol] | several | - | - | -
crotonobetaine diffusion extracellular to periplasm | crotonobetaine [extracellular space] ⇌ crotonobetaine [periplasm] | several | - | - | -
Crotonobetaine transport, periplasmatic | crotonobetaine [cytosol] → crotonobetaine [periplasm] | several | - | - | -
Cu2+ diffusion extracellular to periplasm | Cu2+ [extracellular space] ⇌ Cu2+ [periplasm] | several | - | - | -
Copper transport via ABC system, periplasmatic | ATP [cytosol] + Cu2+ [periplasm] + Water [cytosol] → ADP [cytosol] + Cu2+ [cytosol] + proton [cytosol] + hydrogenphosphate [cytosol] | several | - | - | -
Copper export via ATPase, periplasmatic | ATP [cytosol] + Cu2+ [cytosol] + Water [cytosol] → ADP [cytosol] + Cu2+ [periplasm] + proton [cytosol] + hydrogenphosphate [cytosol] | several | - | - | -
cerivastatin-M1-glucuronide diffusion extracellular to periplasm | cerivastatin-M1-glucuronide [extracellular space] ⇌ cerivastatin-M1-glucuronide [periplasm] | several | - | - | -
Glucuronate transport in via proton symport cerivastatin-M1-glucuronide, periplasmatic | cerivastatin-M1-glucuronide [periplasm] + proton [periplasm] → cerivastatin-M1-glucuronide [cytosol] + proton [cytosol] | several | - | - | -